Pathway: Fatty acid degradation - Rhodococcus sp. M8
KEGG pathway rhmm00071
Organism: Rhodococcus sp. M8 (Prokaryotes > Bacteria > Actinomycetota > Rhodococcus)
The steps and any description are KEGG's general ones. This genome's genes are matched to them by orthology.
Only part of this genome's gene assignments is listed here.
Class: Metabolism > Lipid metabolism

beta-Oxidation (module M00087, complete in this genome):
1) Palmitoyl-CoA => trans-Hexadec-2-enoyl-CoA. Reaction R01279.
2) trans-Hexadec-2-enoyl-CoA <=> (S)-3-Hydroxyhexadecanoyl-CoA. (S)-3-Hydroxyhexadecanoyl-CoA <=> trans-Hexadec-2-enoyl-CoA + H2O (R04738, EC 4.2.1.17). Catalysed by enoyl-CoA hydratase: ISO16_27565.
3) (S)-3-Hydroxyhexadecanoyl-CoA <=> 3-Oxopalmitoyl-CoA. Reaction R04737.
4) 3-Oxopalmitoyl-CoA <=> Tetradecanoyl-CoA + Acetyl-CoA. Tetradecanoyl-CoA + Acetyl-CoA <=> CoA + 3-Oxopalmitoyl-CoA (R03991, EC 2.3.1.16). Catalysed by acetyl-CoA acyltransferase: ISO16_15385, ISO16_19685.
5) Tetradecanoyl-CoA => trans-Tetradec-2-enoyl-CoA. Reaction R03990.
6) trans-Tetradec-2-enoyl-CoA <=> (S)-3-Hydroxytetradecanoyl-CoA. (S)-3-Hydroxytetradecanoyl-CoA <=> trans-Tetradec-2-enoyl-CoA + H2O (R04740, EC 4.2.1.17). Catalysed by enoyl-CoA hydratase: ISO16_27565.
7) (S)-3-Hydroxytetradecanoyl-CoA <=> 3-Oxotetradecanoyl-CoA. Reaction R04739.
8) 3-Oxotetradecanoyl-CoA <=> Lauroyl-CoA + Acetyl-CoA. Lauroyl-CoA + Acetyl-CoA <=> CoA + 3-Oxotetradecanoyl-CoA (R03858, EC 2.3.1.16). Catalysed by acetyl-CoA acyltransferase: ISO16_15385, ISO16_19685.
9) Lauroyl-CoA => 2-trans-Dodecenoyl-CoA. Reaction R03857.
10) 2-trans-Dodecenoyl-CoA <=> (S)-3-Hydroxydodecanoyl-CoA. (S)-3-Hydroxydodecanoyl-CoA <=> 2-trans-Dodecenoyl-CoA + H2O (R04170, EC 4.2.1.17). Catalysed by enoyl-CoA hydratase: ISO16_27565.
11) (S)-3-Hydroxydodecanoyl-CoA <=> 3-Oxododecanoyl-CoA. Reaction R04741.
12) 3-Oxododecanoyl-CoA <=> Decanoyl-CoA + Acetyl-CoA. Decanoyl-CoA + Acetyl-CoA <=> CoA + 3-Oxododecanoyl-CoA (R04742, EC 2.3.1.16). Catalysed by acetyl-CoA acyltransferase: ISO16_15385, ISO16_19685.
13) Decanoyl-CoA => trans-Dec-2-enoyl-CoA. Reaction R04754.
14) trans-Dec-2-enoyl-CoA <=> (S)-Hydroxydecanoyl-CoA. (S)-Hydroxydecanoyl-CoA <=> trans-Dec-2-enoyl-CoA + H2O (R04744, EC 4.2.1.17). Catalysed by enoyl-CoA hydratase: ISO16_27565.
15) (S)-Hydroxydecanoyl-CoA <=> 3-Oxodecanoyl-CoA. Reaction R04743.
16) 3-Oxodecanoyl-CoA <=> Octanoyl-CoA + Acetyl-CoA. Octanoyl-CoA + Acetyl-CoA <=> CoA + 3-Oxodecanoyl-CoA (R03778, EC 2.3.1.16). Catalysed by acetyl-CoA acyltransferase: ISO16_15385, ISO16_19685.
17) Octanoyl-CoA => trans-Oct-2-enoyl-CoA. Reaction R03777.
18) trans-Oct-2-enoyl-CoA <=> (S)-3-Hydroxyoctanoyl-CoA. (S)-3-Hydroxyoctanoyl-CoA <=> trans-Oct-2-enoyl-CoA + H2O (R04746, EC 4.2.1.17). Catalysed by enoyl-CoA hydratase: ISO16_27565.
19) (S)-3-Hydroxyoctanoyl-CoA <=> 3-Oxooctanoyl-CoA. Reaction R04745.
20) 3-Oxooctanoyl-CoA <=> Hexanoyl-CoA + Acetyl-CoA. Hexanoyl-CoA + Acetyl-CoA <=> CoA + 3-Oxooctanoyl-CoA (R04747, EC 2.3.1.16). Catalysed by acetyl-CoA acyltransferase: ISO16_15385, ISO16_19685.
21) Hexanoyl-CoA => trans-Hex-2-enoyl-CoA. Reaction R04751.
22) trans-Hex-2-enoyl-CoA <=> (S)-Hydroxyhexanoyl-CoA. (S)-Hydroxyhexanoyl-CoA <=> trans-Hex-2-enoyl-CoA + H2O (R04749, EC 4.2.1.17). Catalysed by enoyl-CoA hydratase: ISO16_27565.
23) (S)-Hydroxyhexanoyl-CoA <=> 3-Oxohexanoyl-CoA. Reaction R04748.
24) 3-Oxohexanoyl-CoA <=> Butanoyl-CoA + Acetyl-CoA. Acetyl-CoA + Butanoyl-CoA <=> CoA + 3-Oxohexanoyl-CoA (R01177, EC 2.3.1.16, 2.3.1.9). Catalysed by acetyl-CoA C-acetyltransferase: ISO16_14500, ISO16_21425, ISO16_21770, ISO16_22935; acetyl-CoA acyltransferase: ISO16_15385, ISO16_19685.
25) Butanoyl-CoA => Crotonoyl-CoA. Reaction R01175.
26) Crotonoyl-CoA <=> (S)-3-Hydroxybutanoyl-CoA. (S)-3-Hydroxybutanoyl-CoA <=> Crotonoyl-CoA + H2O (R03026, EC 4.2.1.17). Catalysed by enoyl-CoA hydratase: ISO16_27565.
27) (S)-3-Hydroxybutanoyl-CoA <=> Acetoacetyl-CoA. Reaction R01975.
28) Acetoacetyl-CoA <=> Acetyl-CoA. 2 Acetyl-CoA <=> CoA + Acetoacetyl-CoA (R00238, EC 2.3.1.16, 2.3.1.9). Catalysed by acetyl-CoA C-acetyltransferase: ISO16_14500, ISO16_21425, ISO16_21770, ISO16_22935; acetyl-CoA acyltransferase: ISO16_15385, ISO16_19685.

Further reactions:
* Hexadecanoic acid <=> Palmitoyl-CoA. ATP + Hexadecanoic acid + CoA <=> AMP + Palmitoyl-CoA + Diphosphate (R01280, EC 6.2.1.3). Catalysed by long-chain-fatty-acid---CoA ligase: ISO16_17905.
* Primary alcohol <=> Aldehyde. Primary alcohol + NAD+ <=> Aldehyde + NADH + H+ (R00623, EC 1.1.1.1). Catalysed by alcohol dehydrogenase: ISO16_27835; acetaldehyde dehydrogenase / alcohol dehydrogenase: adhE (ISO16_03845).
* Aldehyde <=> Fatty acid. Aldehyde + NAD+ + H2O <=> Fatty acid + NADH + H+ (R00631, EC 1.2.1.3). Catalysed by aldehyde dehydrogenase (NAD+): ISO16_22955.
* Oxidized rubredoxin => Reduced rubredoxin. 2 Reduced rubredoxin + NAD+ + H+ <=> 2 Oxidized rubredoxin + NADH (R02000, EC 1.18.1.3). Catalysed by 3-phenylpropionate/trans-cinnamate dioxygenase ferredoxin reductase component: ISO16_26825.

Modules complete in this genome:
* beta-Oxidation, acyl-CoA synthesis (M00086)
* beta-Oxidation (M00087)
